Reactions with no subsystem in Yarrowia lipolytica (part 7 of 11)
Subsystem of Genome-scale model of Yarrowia lipolytica W29 (yhong075-sketch/iyali26_gem), a genome-scale metabolic model of Yarrowia lipolytica. It holds 1245 reactions and 60 genes.

- phosphatidylcholine (myristoyl, palmitoyl) [endosomal membrane] ⇌ phosphatidylcholine (myristoyl, palmitoyl) [lipid particle]. phosphatidylcholine transport, ER membrane-lipid particle (strict sn state), no gene assigned.
- CDP-diacylglycerol (myristoyl, myristoyl) + L-serine → phosphatidylserine (myristoyl, myristoyl) + H+_p+1 + CMP in the endosomal membrane. PS synthase (strict sn state) (EC 2.7.8.8), encoded by YALI1_D10930g [YALI1D10930g].
- phosphatidylserine (myristoyl, myristoyl) [endosomal membrane] ⇌ phosphatidylserine (myristoyl, myristoyl) [mitochondrial membrane]. phosphatidyl-L-serine transport, ER membrane-mitochondrial membrane (strict sn state), no gene assigned.
- H+_p+1 + phosphatidylserine (myristoyl, myristoyl) → phosphatidylethanolamine (myristoyl, myristoyl) + CO2 in the mitochondrial membrane. phosphatidylserine decarboxylase (strict sn state), encoded by YALI1_D27274g [YALI1D27274g].
- phosphatidylethanolamine (myristoyl, myristoyl) [mitochondrial membrane] ⇌ phosphatidylethanolamine (myristoyl, myristoyl) [endosomal membrane]. phosphatidylethanolamine transport, mitochondrial membrane-ER membrane (strict sn state), no gene assigned.
- phosphatidylethanolamine (myristoyl, myristoyl) [endosomal membrane] ⇌ phosphatidylethanolamine (myristoyl, myristoyl) [lipid particle]. phosphatidylethanolamine transport, ER membrane-lipid particle (strict sn state), no gene assigned.
- S-adenosyl-L-methionine + phosphatidylethanolamine (myristoyl, myristoyl) → phosphatidyl-N-methylethanolamine (myristoyl, myristoyl) + H+_p+1 + S-adenosyl-L-homocysteine in the endosomal membrane. phosphatidylethanolamine methyltransferase (strict sn state) (EC 2.1.1.17), encoded by COBRAProtein930 [YALI1E07347g].
- S-adenosyl-L-methionine + phosphatidyl-N-methylethanolamine (myristoyl, myristoyl) → phosphatidyl-N,N-dimethylethanolamine (myristoyl, myristoyl) + H+_p+1 + S-adenosyl-L-homocysteine in the endosomal membrane. phospholipid methyltransferase (strict sn state) (EC 2.1.1.71), encoded by COBRAProtein938 [YALI1E15432g].
- S-adenosyl-L-methionine + phosphatidyl-N,N-dimethylethanolamine (myristoyl, myristoyl) → phosphatidylcholine (myristoyl, myristoyl) + H+_p+1 + S-adenosyl-L-homocysteine in the endosomal membrane. phospholipid methyltransferase (strict sn state) (EC 2.1.1.71), encoded by COBRAProtein938 [YALI1E15432g].
- phosphatidylcholine (myristoyl, myristoyl) [endosomal membrane] ⇌ phosphatidylcholine (myristoyl, myristoyl) [lipid particle]. phosphatidylcholine transport, ER membrane-lipid particle (strict sn state), no gene assigned.
- CDP-diacylglycerol (myristoyl, lauroyl) + L-serine → phosphatidylserine (myristoyl, lauroyl) + H+_p+1 + CMP in the endosomal membrane. PS synthase (strict sn state) (EC 2.7.8.8), encoded by YALI1_D10930g [YALI1D10930g].
- phosphatidylserine (myristoyl, lauroyl) [endosomal membrane] ⇌ phosphatidylserine (myristoyl, lauroyl) [mitochondrial membrane]. phosphatidyl-L-serine transport, ER membrane-mitochondrial membrane (strict sn state), no gene assigned.
- H+_p+1 + phosphatidylserine (myristoyl, lauroyl) → phosphatidylethanolamine (myristoyl, lauroyl) + CO2 in the mitochondrial membrane. phosphatidylserine decarboxylase (strict sn state), encoded by YALI1_D27274g [YALI1D27274g].
- phosphatidylethanolamine (myristoyl, lauroyl) [mitochondrial membrane] ⇌ phosphatidylethanolamine (myristoyl, lauroyl) [endosomal membrane]. phosphatidylethanolamine transport, mitochondrial membrane-ER membrane (strict sn state), no gene assigned.
- phosphatidylethanolamine (myristoyl, lauroyl) [endosomal membrane] ⇌ phosphatidylethanolamine (myristoyl, lauroyl) [lipid particle]. phosphatidylethanolamine transport, ER membrane-lipid particle (strict sn state), no gene assigned.
- S-adenosyl-L-methionine + phosphatidylethanolamine (myristoyl, lauroyl) → phosphatidyl-N-methylethanolamine (myristoyl, lauroyl) + H+_p+1 + S-adenosyl-L-homocysteine in the endosomal membrane. phosphatidylethanolamine methyltransferase (strict sn state) (EC 2.1.1.17), encoded by COBRAProtein930 [YALI1E07347g].
- S-adenosyl-L-methionine + phosphatidyl-N-methylethanolamine (myristoyl, lauroyl) → phosphatidyl-N,N-dimethylethanolamine (myristoyl, lauroyl) + H+_p+1 + S-adenosyl-L-homocysteine in the endosomal membrane. phospholipid methyltransferase (strict sn state) (EC 2.1.1.71), encoded by COBRAProtein938 [YALI1E15432g].
- S-adenosyl-L-methionine + phosphatidyl-N,N-dimethylethanolamine (myristoyl, lauroyl) → phosphatidylcholine (myristoyl, lauroyl) + H+_p+1 + S-adenosyl-L-homocysteine in the endosomal membrane. phospholipid methyltransferase (strict sn state) (EC 2.1.1.71), encoded by COBRAProtein938 [YALI1E15432g].
- phosphatidylcholine (myristoyl, lauroyl) [endosomal membrane] ⇌ phosphatidylcholine (myristoyl, lauroyl) [lipid particle]. phosphatidylcholine transport, ER membrane-lipid particle (strict sn state), no gene assigned.
- CDP-diacylglycerol (lauroyl, linoleoyl) + L-serine → phosphatidylserine (lauroyl, linoleoyl) + H+_p+1 + CMP in the endosomal membrane. PS synthase (strict sn state) (EC 2.7.8.8), encoded by YALI1_D10930g [YALI1D10930g].
- phosphatidylserine (lauroyl, linoleoyl) [endosomal membrane] ⇌ phosphatidylserine (lauroyl, linoleoyl) [mitochondrial membrane]. phosphatidyl-L-serine transport, ER membrane-mitochondrial membrane (strict sn state), no gene assigned.
- H+_p+1 + phosphatidylserine (lauroyl, linoleoyl) → phosphatidylethanolamine (lauroyl, linoleoyl) + CO2 in the mitochondrial membrane. phosphatidylserine decarboxylase (strict sn state), encoded by YALI1_D27274g [YALI1D27274g].
- phosphatidylethanolamine (lauroyl, linoleoyl) [mitochondrial membrane] ⇌ phosphatidylethanolamine (lauroyl, linoleoyl) [endosomal membrane]. phosphatidylethanolamine transport, mitochondrial membrane-ER membrane (strict sn state), no gene assigned.
- phosphatidylethanolamine (lauroyl, linoleoyl) [endosomal membrane] ⇌ phosphatidylethanolamine (lauroyl, linoleoyl) [lipid particle]. phosphatidylethanolamine transport, ER membrane-lipid particle (strict sn state), no gene assigned.
- S-adenosyl-L-methionine + phosphatidylethanolamine (lauroyl, linoleoyl) → phosphatidyl-N-methylethanolamine (lauroyl, linoleoyl) + H+_p+1 + S-adenosyl-L-homocysteine in the endosomal membrane. phosphatidylethanolamine methyltransferase (strict sn state) (EC 2.1.1.17), encoded by COBRAProtein930 [YALI1E07347g].
- S-adenosyl-L-methionine + phosphatidyl-N-methylethanolamine (lauroyl, linoleoyl) → phosphatidyl-N,N-dimethylethanolamine (lauroyl, linoleoyl) + H+_p+1 + S-adenosyl-L-homocysteine in the endosomal membrane. phospholipid methyltransferase (strict sn state) (EC 2.1.1.71), encoded by COBRAProtein938 [YALI1E15432g].
- S-adenosyl-L-methionine + phosphatidyl-N,N-dimethylethanolamine (lauroyl, linoleoyl) → phosphatidylcholine (lauroyl, linoleoyl) + H+_p+1 + S-adenosyl-L-homocysteine in the endosomal membrane. phospholipid methyltransferase (strict sn state) (EC 2.1.1.71), encoded by COBRAProtein938 [YALI1E15432g].
- phosphatidylcholine (lauroyl, linoleoyl) [endosomal membrane] ⇌ phosphatidylcholine (lauroyl, linoleoyl) [lipid particle]. phosphatidylcholine transport, ER membrane-lipid particle (strict sn state), no gene assigned.
- CDP-diacylglycerol (lauroyl, oleoyl) + L-serine → phosphatidylserine (lauroyl, oleoyl) + H+_p+1 + CMP in the endosomal membrane. PS synthase (strict sn state) (EC 2.7.8.8), encoded by YALI1_D10930g [YALI1D10930g].
- phosphatidylserine (lauroyl, oleoyl) [endosomal membrane] ⇌ phosphatidylserine (lauroyl, oleoyl) [mitochondrial membrane]. phosphatidyl-L-serine transport, ER membrane-mitochondrial membrane (strict sn state), no gene assigned.
- H+_p+1 + phosphatidylserine (lauroyl, oleoyl) → phosphatidylethanolamine (lauroyl, oleoyl) + CO2 in the mitochondrial membrane. phosphatidylserine decarboxylase (strict sn state), encoded by YALI1_D27274g [YALI1D27274g].
- phosphatidylethanolamine (lauroyl, oleoyl) [mitochondrial membrane] ⇌ phosphatidylethanolamine (lauroyl, oleoyl) [endosomal membrane]. phosphatidylethanolamine transport, mitochondrial membrane-ER membrane (strict sn state), no gene assigned.
- phosphatidylethanolamine (lauroyl, oleoyl) [endosomal membrane] ⇌ phosphatidylethanolamine (lauroyl, oleoyl) [lipid particle]. phosphatidylethanolamine transport, ER membrane-lipid particle (strict sn state), no gene assigned.
- S-adenosyl-L-methionine + phosphatidylethanolamine (lauroyl, oleoyl) → phosphatidyl-N-methylethanolamine (lauroyl, oleoyl) + H+_p+1 + S-adenosyl-L-homocysteine in the endosomal membrane. phosphatidylethanolamine methyltransferase (strict sn state) (EC 2.1.1.17), encoded by COBRAProtein930 [YALI1E07347g].
- S-adenosyl-L-methionine + phosphatidyl-N-methylethanolamine (lauroyl, oleoyl) → phosphatidyl-N,N-dimethylethanolamine (lauroyl, oleoyl) + H+_p+1 + S-adenosyl-L-homocysteine in the endosomal membrane. phospholipid methyltransferase (strict sn state) (EC 2.1.1.71), encoded by COBRAProtein938 [YALI1E15432g].
- S-adenosyl-L-methionine + phosphatidyl-N,N-dimethylethanolamine (lauroyl, oleoyl) → phosphatidylcholine (lauroyl, oleoyl) + H+_p+1 + S-adenosyl-L-homocysteine in the endosomal membrane. phospholipid methyltransferase (strict sn state) (EC 2.1.1.71), encoded by COBRAProtein938 [YALI1E15432g].
- phosphatidylcholine (lauroyl, oleoyl) [endosomal membrane] ⇌ phosphatidylcholine (lauroyl, oleoyl) [lipid particle]. phosphatidylcholine transport, ER membrane-lipid particle (strict sn state), no gene assigned.
- CDP-diacylglycerol (lauroyl, stearoyl) + L-serine → phosphatidylserine (lauroyl, stearoyl) + H+_p+1 + CMP in the endosomal membrane. PS synthase (strict sn state) (EC 2.7.8.8), encoded by YALI1_D10930g [YALI1D10930g].
- phosphatidylserine (lauroyl, stearoyl) [endosomal membrane] ⇌ phosphatidylserine (lauroyl, stearoyl) [mitochondrial membrane]. phosphatidyl-L-serine transport, ER membrane-mitochondrial membrane (strict sn state), no gene assigned.
- H+_p+1 + phosphatidylserine (lauroyl, stearoyl) → phosphatidylethanolamine (lauroyl, stearoyl) + CO2 in the mitochondrial membrane. phosphatidylserine decarboxylase (strict sn state), encoded by YALI1_D27274g [YALI1D27274g].
- phosphatidylethanolamine (lauroyl, stearoyl) [mitochondrial membrane] ⇌ phosphatidylethanolamine (lauroyl, stearoyl) [endosomal membrane]. phosphatidylethanolamine transport, mitochondrial membrane-ER membrane (strict sn state), no gene assigned.
- phosphatidylethanolamine (lauroyl, stearoyl) [endosomal membrane] ⇌ phosphatidylethanolamine (lauroyl, stearoyl) [lipid particle]. phosphatidylethanolamine transport, ER membrane-lipid particle (strict sn state), no gene assigned.
- S-adenosyl-L-methionine + phosphatidylethanolamine (lauroyl, stearoyl) → phosphatidyl-N-methylethanolamine (lauroyl, stearoyl) + H+_p+1 + S-adenosyl-L-homocysteine in the endosomal membrane. phosphatidylethanolamine methyltransferase (strict sn state) (EC 2.1.1.17), encoded by COBRAProtein930 [YALI1E07347g].
- S-adenosyl-L-methionine + phosphatidyl-N-methylethanolamine (lauroyl, stearoyl) → phosphatidyl-N,N-dimethylethanolamine (lauroyl, stearoyl) + H+_p+1 + S-adenosyl-L-homocysteine in the endosomal membrane. phospholipid methyltransferase (strict sn state) (EC 2.1.1.71), encoded by COBRAProtein938 [YALI1E15432g].
- S-adenosyl-L-methionine + phosphatidyl-N,N-dimethylethanolamine (lauroyl, stearoyl) → phosphatidylcholine (lauroyl, stearoyl) + H+_p+1 + S-adenosyl-L-homocysteine in the endosomal membrane. phospholipid methyltransferase (strict sn state) (EC 2.1.1.71), encoded by COBRAProtein938 [YALI1E15432g].
- phosphatidylcholine (lauroyl, stearoyl) [endosomal membrane] ⇌ phosphatidylcholine (lauroyl, stearoyl) [lipid particle]. phosphatidylcholine transport, ER membrane-lipid particle (strict sn state), no gene assigned.
- CDP-diacylglycerol (lauroyl, palmitoleoyl) + L-serine → phosphatidylserine (lauroyl, palmitoleoyl) + H+_p+1 + CMP in the endosomal membrane. PS synthase (strict sn state) (EC 2.7.8.8), encoded by YALI1_D10930g [YALI1D10930g].
- phosphatidylserine (lauroyl, palmitoleoyl) [endosomal membrane] ⇌ phosphatidylserine (lauroyl, palmitoleoyl) [mitochondrial membrane]. phosphatidyl-L-serine transport, ER membrane-mitochondrial membrane (strict sn state), no gene assigned.
- H+_p+1 + phosphatidylserine (lauroyl, palmitoleoyl) → phosphatidylethanolamine (lauroyl, palmitoleoyl) + CO2 in the mitochondrial membrane. phosphatidylserine decarboxylase (strict sn state), encoded by YALI1_D27274g [YALI1D27274g].
- phosphatidylethanolamine (lauroyl, palmitoleoyl) [mitochondrial membrane] ⇌ phosphatidylethanolamine (lauroyl, palmitoleoyl) [endosomal membrane]. phosphatidylethanolamine transport, mitochondrial membrane-ER membrane (strict sn state), no gene assigned.
- phosphatidylethanolamine (lauroyl, palmitoleoyl) [endosomal membrane] ⇌ phosphatidylethanolamine (lauroyl, palmitoleoyl) [lipid particle]. phosphatidylethanolamine transport, ER membrane-lipid particle (strict sn state), no gene assigned.
- S-adenosyl-L-methionine + phosphatidylethanolamine (lauroyl, palmitoleoyl) → phosphatidyl-N-methylethanolamine (lauroyl, palmitoleoyl) + H+_p+1 + S-adenosyl-L-homocysteine in the endosomal membrane. phosphatidylethanolamine methyltransferase (strict sn state) (EC 2.1.1.17), encoded by COBRAProtein930 [YALI1E07347g].
- S-adenosyl-L-methionine + phosphatidyl-N-methylethanolamine (lauroyl, palmitoleoyl) → phosphatidyl-N,N-dimethylethanolamine (lauroyl, palmitoleoyl) + H+_p+1 + S-adenosyl-L-homocysteine in the endosomal membrane. phospholipid methyltransferase (strict sn state) (EC 2.1.1.71), encoded by COBRAProtein938 [YALI1E15432g].
- S-adenosyl-L-methionine + phosphatidyl-N,N-dimethylethanolamine (lauroyl, palmitoleoyl) → phosphatidylcholine (lauroyl, palmitoleoyl) + H+_p+1 + S-adenosyl-L-homocysteine in the endosomal membrane. phospholipid methyltransferase (strict sn state) (EC 2.1.1.71), encoded by COBRAProtein938 [YALI1E15432g].
- phosphatidylcholine (lauroyl, palmitoleoyl) [endosomal membrane] ⇌ phosphatidylcholine (lauroyl, palmitoleoyl) [lipid particle]. phosphatidylcholine transport, ER membrane-lipid particle (strict sn state), no gene assigned.
- CDP-diacylglycerol (lauroyl, palmitoyl) + L-serine → phosphatidylserine (lauroyl, palmitoyl) + H+_p+1 + CMP in the endosomal membrane. PS synthase (strict sn state) (EC 2.7.8.8), encoded by YALI1_D10930g [YALI1D10930g].
- phosphatidylserine (lauroyl, palmitoyl) [endosomal membrane] ⇌ phosphatidylserine (lauroyl, palmitoyl) [mitochondrial membrane]. phosphatidyl-L-serine transport, ER membrane-mitochondrial membrane (strict sn state), no gene assigned.
- H+_p+1 + phosphatidylserine (lauroyl, palmitoyl) → phosphatidylethanolamine (lauroyl, palmitoyl) + CO2 in the mitochondrial membrane. phosphatidylserine decarboxylase (strict sn state), encoded by YALI1_D27274g [YALI1D27274g].
- phosphatidylethanolamine (lauroyl, palmitoyl) [mitochondrial membrane] ⇌ phosphatidylethanolamine (lauroyl, palmitoyl) [endosomal membrane]. phosphatidylethanolamine transport, mitochondrial membrane-ER membrane (strict sn state), no gene assigned.
- phosphatidylethanolamine (lauroyl, palmitoyl) [endosomal membrane] ⇌ phosphatidylethanolamine (lauroyl, palmitoyl) [lipid particle]. phosphatidylethanolamine transport, ER membrane-lipid particle (strict sn state), no gene assigned.
- S-adenosyl-L-methionine + phosphatidylethanolamine (lauroyl, palmitoyl) → phosphatidyl-N-methylethanolamine (lauroyl, palmitoyl) + H+_p+1 + S-adenosyl-L-homocysteine in the endosomal membrane. phosphatidylethanolamine methyltransferase (strict sn state) (EC 2.1.1.17), encoded by COBRAProtein930 [YALI1E07347g].
- S-adenosyl-L-methionine + phosphatidyl-N-methylethanolamine (lauroyl, palmitoyl) → phosphatidyl-N,N-dimethylethanolamine (lauroyl, palmitoyl) + H+_p+1 + S-adenosyl-L-homocysteine in the endosomal membrane. phospholipid methyltransferase (strict sn state) (EC 2.1.1.71), encoded by COBRAProtein938 [YALI1E15432g].
- S-adenosyl-L-methionine + phosphatidyl-N,N-dimethylethanolamine (lauroyl, palmitoyl) → phosphatidylcholine (lauroyl, palmitoyl) + H+_p+1 + S-adenosyl-L-homocysteine in the endosomal membrane. phospholipid methyltransferase (strict sn state) (EC 2.1.1.71), encoded by COBRAProtein938 [YALI1E15432g].
- phosphatidylcholine (lauroyl, palmitoyl) [endosomal membrane] ⇌ phosphatidylcholine (lauroyl, palmitoyl) [lipid particle]. phosphatidylcholine transport, ER membrane-lipid particle (strict sn state), no gene assigned.
- CDP-diacylglycerol (lauroyl, myristoyl) + L-serine → phosphatidylserine (lauroyl, myristoyl) + H+_p+1 + CMP in the endosomal membrane. PS synthase (strict sn state) (EC 2.7.8.8), encoded by YALI1_D10930g [YALI1D10930g].
- phosphatidylserine (lauroyl, myristoyl) [endosomal membrane] ⇌ phosphatidylserine (lauroyl, myristoyl) [mitochondrial membrane]. phosphatidyl-L-serine transport, ER membrane-mitochondrial membrane (strict sn state), no gene assigned.
- H+_p+1 + phosphatidylserine (lauroyl, myristoyl) → phosphatidylethanolamine (lauroyl, myristoyl) + CO2 in the mitochondrial membrane. phosphatidylserine decarboxylase (strict sn state), encoded by YALI1_D27274g [YALI1D27274g].
- phosphatidylethanolamine (lauroyl, myristoyl) [mitochondrial membrane] ⇌ phosphatidylethanolamine (lauroyl, myristoyl) [endosomal membrane]. phosphatidylethanolamine transport, mitochondrial membrane-ER membrane (strict sn state), no gene assigned.
- phosphatidylethanolamine (lauroyl, myristoyl) [endosomal membrane] ⇌ phosphatidylethanolamine (lauroyl, myristoyl) [lipid particle]. phosphatidylethanolamine transport, ER membrane-lipid particle (strict sn state), no gene assigned.
- S-adenosyl-L-methionine + phosphatidylethanolamine (lauroyl, myristoyl) → phosphatidyl-N-methylethanolamine (lauroyl, myristoyl) + H+_p+1 + S-adenosyl-L-homocysteine in the endosomal membrane. phosphatidylethanolamine methyltransferase (strict sn state) (EC 2.1.1.17), encoded by COBRAProtein930 [YALI1E07347g].
- S-adenosyl-L-methionine + phosphatidyl-N-methylethanolamine (lauroyl, myristoyl) → phosphatidyl-N,N-dimethylethanolamine (lauroyl, myristoyl) + H+_p+1 + S-adenosyl-L-homocysteine in the endosomal membrane. phospholipid methyltransferase (strict sn state) (EC 2.1.1.71), encoded by COBRAProtein938 [YALI1E15432g].
- S-adenosyl-L-methionine + phosphatidyl-N,N-dimethylethanolamine (lauroyl, myristoyl) → phosphatidylcholine (lauroyl, myristoyl) + H+_p+1 + S-adenosyl-L-homocysteine in the endosomal membrane. phospholipid methyltransferase (strict sn state) (EC 2.1.1.71), encoded by COBRAProtein938 [YALI1E15432g].
- phosphatidylcholine (lauroyl, myristoyl) [endosomal membrane] ⇌ phosphatidylcholine (lauroyl, myristoyl) [lipid particle]. phosphatidylcholine transport, ER membrane-lipid particle (strict sn state), no gene assigned.
- CDP-diacylglycerol (lauroyl, lauroyl) + L-serine → phosphatidylserine (lauroyl, lauroyl) + H+_p+1 + CMP in the endosomal membrane. PS synthase (strict sn state) (EC 2.7.8.8), encoded by YALI1_D10930g [YALI1D10930g].
- phosphatidylserine (lauroyl, lauroyl) [endosomal membrane] ⇌ phosphatidylserine (lauroyl, lauroyl) [mitochondrial membrane]. phosphatidyl-L-serine transport, ER membrane-mitochondrial membrane (strict sn state), no gene assigned.
- H+_p+1 + phosphatidylserine (lauroyl, lauroyl) → phosphatidylethanolamine (lauroyl, lauroyl) + CO2 in the mitochondrial membrane. phosphatidylserine decarboxylase (strict sn state), encoded by YALI1_D27274g [YALI1D27274g].
- phosphatidylethanolamine (lauroyl, lauroyl) [mitochondrial membrane] ⇌ phosphatidylethanolamine (lauroyl, lauroyl) [endosomal membrane]. phosphatidylethanolamine transport, mitochondrial membrane-ER membrane (strict sn state), no gene assigned.
- phosphatidylethanolamine (lauroyl, lauroyl) [endosomal membrane] ⇌ phosphatidylethanolamine (lauroyl, lauroyl) [lipid particle]. phosphatidylethanolamine transport, ER membrane-lipid particle (strict sn state), no gene assigned.
- S-adenosyl-L-methionine + phosphatidylethanolamine (lauroyl, lauroyl) → phosphatidyl-N-methylethanolamine (lauroyl, lauroyl) + H+_p+1 + S-adenosyl-L-homocysteine in the endosomal membrane. phosphatidylethanolamine methyltransferase (strict sn state) (EC 2.1.1.17), encoded by COBRAProtein930 [YALI1E07347g].
- S-adenosyl-L-methionine + phosphatidyl-N-methylethanolamine (lauroyl, lauroyl) → phosphatidyl-N,N-dimethylethanolamine (lauroyl, lauroyl) + H+_p+1 + S-adenosyl-L-homocysteine in the endosomal membrane. phospholipid methyltransferase (strict sn state) (EC 2.1.1.71), encoded by COBRAProtein938 [YALI1E15432g].
- S-adenosyl-L-methionine + phosphatidyl-N,N-dimethylethanolamine (lauroyl, lauroyl) → phosphatidylcholine (lauroyl, lauroyl) + H+_p+1 + S-adenosyl-L-homocysteine in the endosomal membrane. phospholipid methyltransferase (strict sn state) (EC 2.1.1.71), encoded by COBRAProtein938 [YALI1E15432g].
- phosphatidylcholine (lauroyl, lauroyl) [endosomal membrane] ⇌ phosphatidylcholine (lauroyl, lauroyl) [lipid particle]. phosphatidylcholine transport, ER membrane-lipid particle (strict sn state), no gene assigned.
- H2O + 1-acyl-sn-glycerol 3-phosphate → phosphate + 1-monoglyceride in the cytoplasm. lysoPA phosphatase, cytoplasm, encoded by YALI1_F34187g [YALI1F34187g].
- H2O + 1-acyl-sn-glycerol 3-phosphate → phosphate + 1-monoglyceride in the vacuolar membrane. lysoPA phosphatase, vacuolar membrane, encoded by YALI1_B19107g [YALI1B19107g].
- H2O + 1-acyl-sn-glycerol 3-phosphate → phosphate + 1-monoglyceride in the Golgi membrane. lysoPA phosphatase, Golgi membrane, encoded by YALI1_B19107g [YALI1B19107g].
- H2O + phosphatidylcholine → H+_p+1 + fatty acid + 1-acylglycerophosphocholine in the lipid particle. PC phospholipase A2, lipid particle (EC 3.1.1.-), encoded by YALI1_F13550g [YALI1F13550g].
- H2O + phosphatidylethanolamine → H+_p+1 + fatty acid + 1-acylglycerophosphoethanolamine in the lipid particle. PE phospholipase A2, lipid particle (EC 3.1.1.-), encoded by YALI1_F13550g [YALI1F13550g].
- ATP + phosphatidate ⇌ ADP + 1,2-diacylglycerol 3-diphosphate in the vacuolar membrane. PA kinase, vacuolar membrane, no gene assigned.
- CoA + ATP + linoleate → diphosphate + AMP + linoleoyl-CoA in the endosomal membrane. fatty-acid--CoA ligase (octadecadienoate), ER membrane, encoded by YALI1_D22124g [YALI1D22124g].
- CoA + ATP + linoleate → diphosphate + AMP + linoleoyl-CoA in the lipid particle. fatty-acid--CoA ligase (octadecadienoate), lipid particle, encoded by YALI1_D22124g [YALI1D22124g].
- linoleoyl-CoA + glycerol 3-phosphate → lysophosphatidate (linoleoyl) + CoA in the lipid particle. glycerol-3-phosphate/dihydroxyacetone phosphate acyltransferase (strict sn state), encoded by YALI1_C00230g [YALI1C00230g].
- lauroyl-CoA + lysophosphatidate (linoleoyl) → phosphatidate (linoleoyl, lauroyl) + CoA in the lipid particle. 1-acyl-sn-gylcerol-3-phosphate acyltransferase (strict sn state) (EC 3.1.1.-), encoded by YALI1_E22736g [YALI1E22736g] or YALI1_F13550g [YALI1F13550g] or YALI1_D21511g [YALI1D21511g].
- phosphatidate (linoleoyl, lauroyl) [lipid particle] ⇌ phosphatidate (linoleoyl, lauroyl) [endosomal membrane]. phosphatidate transport, lipid particle-ER membrane (strict sn state), no gene assigned.
- phosphatidate (linoleoyl, lauroyl) + H2O → diacylglycerol (linoleoyl, lauroyl) + phosphate in the endosomal membrane. diacylglycerol pyrophosphate phosphatase (strict sn state), encoded by YALI1_D35593g [YALI1D35593g].
- diacylglycerol (linoleoyl, lauroyl) [cytoplasm] ⇌ diacylglycerol (linoleoyl, lauroyl) [endosomal membrane]. diglyceride transport, cytoplasm-ER membrane (strict sn state), no gene assigned.
- myristoyl-CoA + lysophosphatidate (linoleoyl) → phosphatidate (linoleoyl, myristoyl) + CoA in the lipid particle. 1-acyl-sn-gylcerol-3-phosphate acyltransferase (strict sn state) (EC 3.1.1.-), encoded by YALI1_E22736g [YALI1E22736g] or YALI1_F13550g [YALI1F13550g] or YALI1_D21511g [YALI1D21511g].
- phosphatidate (linoleoyl, myristoyl) [lipid particle] ⇌ phosphatidate (linoleoyl, myristoyl) [endosomal membrane]. phosphatidate transport, lipid particle-ER membrane (strict sn state), no gene assigned.
- phosphatidate (linoleoyl, myristoyl) + H2O → diacylglycerol (linoleoyl, myristoyl) + phosphate in the endosomal membrane. diacylglycerol pyrophosphate phosphatase (strict sn state), encoded by YALI1_D35593g [YALI1D35593g].
- diacylglycerol (linoleoyl, myristoyl) [cytoplasm] ⇌ diacylglycerol (linoleoyl, myristoyl) [endosomal membrane]. diglyceride transport, cytoplasm-ER membrane (strict sn state), no gene assigned.
- palmitoyl-CoA + lysophosphatidate (linoleoyl) → phosphatidate (linoleoyl, palmitoyl) + CoA in the lipid particle. 1-acyl-sn-gylcerol-3-phosphate acyltransferase (strict sn state) (EC 3.1.1.-), encoded by YALI1_E22736g [YALI1E22736g] or YALI1_F13550g [YALI1F13550g] or YALI1_D21511g [YALI1D21511g].
- phosphatidate (linoleoyl, palmitoyl) [lipid particle] ⇌ phosphatidate (linoleoyl, palmitoyl) [endosomal membrane]. phosphatidate transport, lipid particle-ER membrane (strict sn state), no gene assigned.
- phosphatidate (linoleoyl, palmitoyl) + H2O → diacylglycerol (linoleoyl, palmitoyl) + phosphate in the endosomal membrane. diacylglycerol pyrophosphate phosphatase (strict sn state), encoded by YALI1_D35593g [YALI1D35593g].
- diacylglycerol (linoleoyl, palmitoyl) [cytoplasm] ⇌ diacylglycerol (linoleoyl, palmitoyl) [endosomal membrane]. diglyceride transport, cytoplasm-ER membrane (strict sn state), no gene assigned.
- palmitoleoyl-CoA + lysophosphatidate (linoleoyl) → phosphatidate (linoleoyl, palmitoleoyl) + CoA in the lipid particle. 1-acyl-sn-gylcerol-3-phosphate acyltransferase (strict sn state) (EC 3.1.1.-), encoded by YALI1_E22736g [YALI1E22736g] or YALI1_F13550g [YALI1F13550g] or YALI1_D21511g [YALI1D21511g].
- phosphatidate (linoleoyl, palmitoleoyl) [lipid particle] ⇌ phosphatidate (linoleoyl, palmitoleoyl) [endosomal membrane]. phosphatidate transport, lipid particle-ER membrane (strict sn state), no gene assigned.
- phosphatidate (linoleoyl, palmitoleoyl) + H2O → diacylglycerol (linoleoyl, palmitoleoyl) + phosphate in the endosomal membrane. diacylglycerol pyrophosphate phosphatase (strict sn state), encoded by YALI1_D35593g [YALI1D35593g].
- diacylglycerol (linoleoyl, palmitoleoyl) [cytoplasm] ⇌ diacylglycerol (linoleoyl, palmitoleoyl) [endosomal membrane]. diglyceride transport, cytoplasm-ER membrane (strict sn state), no gene assigned.
- stearoyl-CoA + lysophosphatidate (linoleoyl) → phosphatidate (linoleoyl, stearoyl) + CoA in the lipid particle. 1-acyl-sn-gylcerol-3-phosphate acyltransferase (strict sn state) (EC 3.1.1.-), encoded by YALI1_E22736g [YALI1E22736g] or YALI1_F13550g [YALI1F13550g] or YALI1_D21511g [YALI1D21511g].
- phosphatidate (linoleoyl, stearoyl) [lipid particle] ⇌ phosphatidate (linoleoyl, stearoyl) [endosomal membrane]. phosphatidate transport, lipid particle-ER membrane (strict sn state), no gene assigned.
- phosphatidate (linoleoyl, stearoyl) + H2O → diacylglycerol (linoleoyl, stearoyl) + phosphate in the endosomal membrane. diacylglycerol pyrophosphate phosphatase (strict sn state), encoded by YALI1_D35593g [YALI1D35593g].
- diacylglycerol (linoleoyl, stearoyl) [cytoplasm] ⇌ diacylglycerol (linoleoyl, stearoyl) [endosomal membrane]. diglyceride transport, cytoplasm-ER membrane (strict sn state), no gene assigned.
- oleoyl-CoA + lysophosphatidate (linoleoyl) → phosphatidate (linoleoyl, oleoyl) + CoA in the lipid particle. 1-acyl-sn-gylcerol-3-phosphate acyltransferase (strict sn state) (EC 3.1.1.-), encoded by YALI1_E22736g [YALI1E22736g] or YALI1_F13550g [YALI1F13550g] or YALI1_D21511g [YALI1D21511g].
- phosphatidate (linoleoyl, oleoyl) [lipid particle] ⇌ phosphatidate (linoleoyl, oleoyl) [endosomal membrane]. phosphatidate transport, lipid particle-ER membrane (strict sn state), no gene assigned.
- phosphatidate (linoleoyl, oleoyl) + H2O → diacylglycerol (linoleoyl, oleoyl) + phosphate in the endosomal membrane. diacylglycerol pyrophosphate phosphatase (strict sn state), encoded by YALI1_D35593g [YALI1D35593g].
- diacylglycerol (linoleoyl, oleoyl) [cytoplasm] ⇌ diacylglycerol (linoleoyl, oleoyl) [endosomal membrane]. diglyceride transport, cytoplasm-ER membrane (strict sn state), no gene assigned.
- linoleoyl-CoA + lysophosphatidate (linoleoyl) → phosphatidate (linoleoyl, linoleoyl) + CoA in the lipid particle. 1-acyl-sn-gylcerol-3-phosphate acyltransferase (strict sn state) (EC 3.1.1.-), encoded by YALI1_E22736g [YALI1E22736g] or YALI1_F13550g [YALI1F13550g] or YALI1_D21511g [YALI1D21511g].
- phosphatidate (linoleoyl, linoleoyl) [lipid particle] ⇌ phosphatidate (linoleoyl, linoleoyl) [endosomal membrane]. phosphatidate transport, lipid particle-ER membrane (strict sn state), no gene assigned.
- phosphatidate (linoleoyl, linoleoyl) + H2O → diacylglycerol (linoleoyl, linoleoyl) + phosphate in the endosomal membrane. diacylglycerol pyrophosphate phosphatase (strict sn state), encoded by YALI1_D35593g [YALI1D35593g].
- diacylglycerol (linoleoyl, linoleoyl) [cytoplasm] ⇌ diacylglycerol (linoleoyl, linoleoyl) [endosomal membrane]. diglyceride transport, cytoplasm-ER membrane (strict sn state), no gene assigned.
- linoleoyl-CoA + lysophosphatidate (lauroyl) → phosphatidate (lauroyl, linoleoyl) + CoA in the lipid particle. 1-acyl-sn-gylcerol-3-phosphate acyltransferase (strict sn state) (EC 3.1.1.-), encoded by YALI1_E22736g [YALI1E22736g] or YALI1_F13550g [YALI1F13550g] or YALI1_D21511g [YALI1D21511g].
- phosphatidate (lauroyl, linoleoyl) [lipid particle] ⇌ phosphatidate (lauroyl, linoleoyl) [endosomal membrane]. phosphatidate transport, lipid particle-ER membrane (strict sn state), no gene assigned.
- phosphatidate (lauroyl, linoleoyl) + H2O → diacylglycerol (lauroyl, linoleoyl) + phosphate in the endosomal membrane. diacylglycerol pyrophosphate phosphatase (strict sn state), encoded by YALI1_D35593g [YALI1D35593g].
- diacylglycerol (lauroyl, linoleoyl) [cytoplasm] ⇌ diacylglycerol (lauroyl, linoleoyl) [endosomal membrane]. diglyceride transport, cytoplasm-ER membrane (strict sn state), no gene assigned.
- linoleoyl-CoA + lysophosphatidate (myristoyl) → phosphatidate (myristoyl, linoleoyl) + CoA in the lipid particle. 1-acyl-sn-gylcerol-3-phosphate acyltransferase (strict sn state) (EC 3.1.1.-), encoded by YALI1_E22736g [YALI1E22736g] or YALI1_F13550g [YALI1F13550g] or YALI1_D21511g [YALI1D21511g].
- phosphatidate (myristoyl, linoleoyl) [lipid particle] ⇌ phosphatidate (myristoyl, linoleoyl) [endosomal membrane]. phosphatidate transport, lipid particle-ER membrane (strict sn state), no gene assigned.
- phosphatidate (myristoyl, linoleoyl) + H2O → diacylglycerol (myristoyl, linoleoyl) + phosphate in the endosomal membrane. diacylglycerol pyrophosphate phosphatase (strict sn state), encoded by YALI1_D35593g [YALI1D35593g].
- diacylglycerol (myristoyl, linoleoyl) [cytoplasm] ⇌ diacylglycerol (myristoyl, linoleoyl) [endosomal membrane]. diglyceride transport, cytoplasm-ER membrane (strict sn state), no gene assigned.
- linoleoyl-CoA + lysophosphatidate (palmitoyl) → phosphatidate (palmitoyl, linoleoyl) + CoA in the lipid particle. 1-acyl-sn-gylcerol-3-phosphate acyltransferase (strict sn state) (EC 3.1.1.-), encoded by YALI1_E22736g [YALI1E22736g] or YALI1_F13550g [YALI1F13550g] or YALI1_D21511g [YALI1D21511g].
- phosphatidate (palmitoyl, linoleoyl) [lipid particle] ⇌ phosphatidate (palmitoyl, linoleoyl) [endosomal membrane]. phosphatidate transport, lipid particle-ER membrane (strict sn state), no gene assigned.
- phosphatidate (palmitoyl, linoleoyl) + H2O → diacylglycerol (palmitoyl, linoleoyl) + phosphate in the endosomal membrane. diacylglycerol pyrophosphate phosphatase (strict sn state), encoded by YALI1_D35593g [YALI1D35593g].
- diacylglycerol (palmitoyl, linoleoyl) [cytoplasm] ⇌ diacylglycerol (palmitoyl, linoleoyl) [endosomal membrane]. diglyceride transport, cytoplasm-ER membrane (strict sn state), no gene assigned.
- linoleoyl-CoA + lysophosphatidate (palmitoleoyl) → phosphatidate (palmitoleoyl, linoleoyl) + CoA in the lipid particle. 1-acyl-sn-gylcerol-3-phosphate acyltransferase (strict sn state) (EC 3.1.1.-), encoded by YALI1_E22736g [YALI1E22736g] or YALI1_F13550g [YALI1F13550g] or YALI1_D21511g [YALI1D21511g].
- phosphatidate (palmitoleoyl, linoleoyl) [lipid particle] ⇌ phosphatidate (palmitoleoyl, linoleoyl) [endosomal membrane]. phosphatidate transport, lipid particle-ER membrane (strict sn state), no gene assigned.
- phosphatidate (palmitoleoyl, linoleoyl) + H2O → diacylglycerol (palmitoleoyl, linoleoyl) + phosphate in the endosomal membrane. diacylglycerol pyrophosphate phosphatase (strict sn state), encoded by YALI1_D35593g [YALI1D35593g].
- diacylglycerol (palmitoleoyl, linoleoyl) [cytoplasm] ⇌ diacylglycerol (palmitoleoyl, linoleoyl) [endosomal membrane]. diglyceride transport, cytoplasm-ER membrane (strict sn state), no gene assigned.
- linoleoyl-CoA + lysophosphatidate (stearoyl) → phosphatidate (stearoyl, linoleoyl) + CoA in the lipid particle. 1-acyl-sn-gylcerol-3-phosphate acyltransferase (strict sn state) (EC 3.1.1.-), encoded by YALI1_E22736g [YALI1E22736g] or YALI1_F13550g [YALI1F13550g] or YALI1_D21511g [YALI1D21511g].
- phosphatidate (stearoyl, linoleoyl) [lipid particle] ⇌ phosphatidate (stearoyl, linoleoyl) [endosomal membrane]. phosphatidate transport, lipid particle-ER membrane (strict sn state), no gene assigned.
- phosphatidate (stearoyl, linoleoyl) + H2O → diacylglycerol (stearoyl, linoleoyl) + phosphate in the endosomal membrane. diacylglycerol pyrophosphate phosphatase (strict sn state), encoded by YALI1_D35593g [YALI1D35593g].
- diacylglycerol (stearoyl, linoleoyl) [cytoplasm] ⇌ diacylglycerol (stearoyl, linoleoyl) [endosomal membrane]. diglyceride transport, cytoplasm-ER membrane (strict sn state), no gene assigned.
- linoleoyl-CoA + lysophosphatidate (oleoyl) → phosphatidate (oleoyl, linoleoyl) + CoA in the lipid particle. 1-acyl-sn-gylcerol-3-phosphate acyltransferase (strict sn state) (EC 3.1.1.-), encoded by YALI1_E22736g [YALI1E22736g] or YALI1_F13550g [YALI1F13550g] or YALI1_D21511g [YALI1D21511g].
- phosphatidate (oleoyl, linoleoyl) [lipid particle] ⇌ phosphatidate (oleoyl, linoleoyl) [endosomal membrane]. phosphatidate transport, lipid particle-ER membrane (strict sn state), no gene assigned.
- phosphatidate (oleoyl, linoleoyl) + H2O → diacylglycerol (oleoyl, linoleoyl) + phosphate in the endosomal membrane. diacylglycerol pyrophosphate phosphatase (strict sn state), encoded by YALI1_D35593g [YALI1D35593g].